Porphyrin and chlorophyll metabolism in Lactobacillus taiwanensis
Subsystem of Lactobacillus taiwanensis strain 601a (Tjmoutinho/Lactobacillus), a genome-scale metabolic model of Lactobacillus taiwanensis. It holds 15 reactions and 1 gene.
The model file names no subsystems; reactions are grouped by the subsystem or pathway that their identifiers have in BiGG, VMH, KEGG or MetaCyc, so a group may be only a fragment of its pathway.

reaction | equation | compartment | EC | gene rule | PMID
rxn06937_c: L-Glutamate:tRNA(Glu) ligase (AMP-forming) | ATP + L-Glutamate + tRNA-Glu => PPi + AMP + H+ + L-Glutamyl-tRNA-Glu | cytosol | 6.1.1.17, 6.1.1.24 | 508451_._10_._peg_._1010 | -
rxn05029_c: ATP:cobinamide Cobeta-adenosyltransferase | ATP + H+ + Cobinamide => Triphosphate + Adenosyl cobinamide | cytosol | 2.5.1.17 | - | -
rxn04413_c: rxn04413 | GTP + Adenosyl cobinamide => GDP + H+ + Adenosyl cobinamide phosphate | cytosol | 2.7.1.156 | - | -
rxn03537_c: Adenosyl cobinamide phosphate guanyltransferase | GTP + Adenosyl cobinamide phosphate => PPi + H+ + Adenosylcobinamide-GDP | cytosol | 2.7.7.62 | - | -
rxn03538_c: Adenosylcobalamin 5'-phosphate synthase | alpha-Ribazole + Adenosylcobinamide-GDP => H+ + GMP + Calomide | cytosol | 2.7.8.26 | - | -
rxn00056_c: Fe(II):oxygen oxidoreductase | 2 H2O + 4 fe3 => O2 + 4 H+ + 4 Fe2+ | cytosol | 1.16.3.1 | - | -
rxn02056_c: S-Adenosyl-L-methionine:uroporphyrin-III C-methyltransferase | Sirohydrochlorin + Fe2+ => 2 H+ + Siroheme | cytosol | 4.99.1.4 | - | -
rxn02897_c: Nicotinate-nucleotide:dimethylbenzimidazole phospho-D-ribosyltransferase | Nicotinate ribonucleotide + Dimethylbenzimidazole => H+ + Niacin + alpha-Ribazole 5'-phosphate | cytosol | 2.4.2.21 | - | -
rxn03150_c: alpha-ribazole 5-phosphate phosphatase | H2O + alpha-Ribazole 5'-phosphate => Phosphate + alpha-Ribazole | cytosol | 3.1.3.73 | - | -
rxn00224_c: protoheme ferro-lyase (protoporphyrin-forming) | Heme + 2 H+ => Protoporphyrin + Fe2+ | cytosol | 4.99.1.1 | - | -
rxn02304_c: Protoporphyrinogen-IX:oxygen oxidoreductase | 6 H2O + 2 Protoporphyrin => 3 O2 + 2 ProtoporphyrinogenIX | cytosol | 1.3.3.4 | - | -
rxn02303_c: Coproporphyrinogen:oxygen oxidoreductase(decarboxylating) | 2 H2O + 2 CO2 + ProtoporphyrinogenIX => O2 + 2 H+ + CoproporphyrinogenIII | cytosol | 1.3.3.3 | - | -
rxn02288_c: Uroporphyrinogen-III carboxy-lyase | 4 CO2 + CoproporphyrinogenIII => 4 H+ + UroporphyrinogenIII | cytosol | 4.1.1.37 | - | -
rxn02287_c: S-Adenosyl-L-methionine:uroporphyrin-III C-methyltransferase | 2 S-Adenosyl-L-methionine + UroporphyrinogenIII => 2 S-Adenosyl-homocysteine + H+ + Precorrin 2 | cytosol | 2.1.1.107 | - | -
rxn02774_c: S-Adenosyl-L-methionine:uroporphyrin-III C-methyltransferase | NAD + Precorrin 2 => NADH + 2 H+ + Sirohydrochlorin | cytosol | 1.3.1.76 | - | -